One subsystem of AGORA2 Clostridioides difficile BI1, a genome-scale metabolic model of Clostridioides difficile BI1, version 2.01: 16 reactions and 16 genes.

1. 3-deoxy-D-arabino-heptulosonate 7-phosphate synthetase, EC 4.1.2.15
   D-Erythrose 4-phosphate + Water + Phosphoenolpyruvate => 2-Dehydro-3-deoxy-D-arabino-heptonate 7-phosphate + hydrogenphosphate  (cytosol)
   Genes: (CDBI1_09060 or CDBI1_06765) and unknown genes

2. 3-dehydroquinate synthase, EC 4.2.3.4
   2-Dehydro-3-deoxy-D-arabino-heptonate 7-phosphate => 3-Dehydroquinate + hydrogenphosphate  (cytosol)
   Genes: CDBI1_09065

3. 3-dehydroquinate dehydratase, irreversible, EC 4.2.1.10
   3-Dehydroquinate => 3-Dehydroshikimate + Water  (cytosol)
   Genes: CDBI1_10770

4. shikimate dehydrogenase, EC 1.1.1.25
   3-Dehydroshikimate + proton + Nicotinamide adenine dinucleotide phosphate - reduced <=> Nicotinamide adenine dinucleotide phosphate + Shikimate  (cytosol)
   Genes: CDBI1_09085 or CDBI1_13185

5. shikimate kinase, EC 2.7.1.71
   ATP + Shikimate => ADP + proton + Shikimate 5-phosphate  (cytosol)
   Genes: 699034.5.1876_1.peg

6. 3-phosphoshikimate 1-carboxyvinyltransferase, EC 2.5.1.19
   Phosphoenolpyruvate + Shikimate 5-phosphate <=> 5-O-(1-Carboxyvinyl)-3-phosphoshikimate + hydrogenphosphate  (cytosol)
   Genes: 699034.5.1872_6.peg

7. chorismate synthase, EC 4.2.3.5
   5-O-(1-Carboxyvinyl)-3-phosphoshikimate => chorismate + hydrogenphosphate  (cytosol)
   Genes: 699034.5.1873.peg

8. chorismate mutase, EC 5.4.99.5
   chorismate => Prephenate  (cytosol)
   Genes: 699034.5.1874_10_13.peg or 699034.5.866_10.peg

9. L-arogenate:2-oxoglutarate aminotransferase, EC 2.6.1.57
   L-Arogenate + Oxaloacetate <=> L-aspartate + Prephenate  (cytosol)
   Genes: 699034.5.124_21.peg or 699034.5.1499_20.peg or 699034.5.2373_21_16.peg or 699034.5.2373_21_16.peg or 699034.5.2507_17.peg or 699034.5.2844_21_16.peg or 699034.5.2844_21_16.peg

10. prephenate dehydratase, EC 4.2.1.51
   proton + Prephenate => Carbon dioxide + Water + keto-phenylpyruvate  (cytosol)
   Genes: 699034.5.1874_10_13.peg

11. indolepyruvate ferredoxin oxidoreductase (phenylpyvurate), EC 1.2.7.8
   Coenzyme A + Oxidized ferredoxin + proton + keto-phenylpyruvate <=> Carbon dioxide + Reduced ferredoxin + phenylacetyl-CoA(4-)  (cytosol)

12. Cinnamate reductase
   trans-Cinnamate + Reduced ferredoxin <=> Oxidized ferredoxin + Phenylpropanoate  (cytosol)

13. phenylacetate-CoA ligase, EC 6.2.1.30
   ATP + Coenzyme A + phenylacetate <=> AMP + phenylacetyl-CoA(4-) + Diphosphate  (cytosol)

14. Phenylalanine Transaminase, EC 2.6.1.1, 2.6.1.42, 2.6.1.5, 2.6.1.57, 2.6.1.58, 2.6.1.9
   2-Oxoglutarate + L-phenylalanine <=> L-glutamate + keto-phenylpyruvate  (cytosol)
   Genes: 699034.5.124_21.peg or 699034.5.1499_20.peg or 699034.5.2373_21_16.peg or 699034.5.2373_21_16.peg or 699034.5.2507_17.peg or 699034.5.2844_21_16.peg or 699034.5.2844_21_16.peg

15. Phenyllactate oxidoreductase, EC 1.1.1.222, 1.1.1.237
   Nicotinamide adenine dinucleotide + Phenyllactate <=> proton + Nicotinamide adenine dinucleotide - reduced + keto-phenylpyruvate  (cytosol)

16. Phenyllactate dehydratase
   Phenyllactate => trans-Cinnamate + Water  (cytosol)

Genes: 699034.5.1874_10_13.peg, 699034.5.866_10.peg, 699034.5.1873.peg, CDBI1_09060, CDBI1_06765, CDBI1_09065, CDBI1_10770, 699034.5.124_21.peg, 699034.5.1499_20.peg, 699034.5.2373_21_16.peg, 699034.5.2507_17.peg, 699034.5.2844_21_16.peg, 699034.5.1872_6.peg, CDBI1_09085, CDBI1_13185, 699034.5.1876_1.peg

Subsystem: Phenylalanine metabolism